Amino sugar and nucleotide sugar metabolism in Weissella ceti
Subsystem of KBase model GCF_000750535.1, a genome-scale metabolic model of Weissella ceti. It holds 9 reactions and 8 genes.
The model file names no subsystems; reactions are grouped by the subsystem or pathway that their identifiers have in BiGG, VMH, KEGG or MetaCyc, so a group may be only a fragment of its pathway.

- H2O + N-Acetyl-D-glucosamine 6-phosphate <=> Acetate + D-Glucosamine phosphate in the cytosol. N-Acetyl-D-glucosamine-6-phosphate amidohydrolase (EC 3.5.1.25), encoded by WS105_RS00620. KEGG R02059.
- H2O + D-Glucosamine phosphate => NH3 + D-fructose-6-phosphate in the cytosol. D-glucosamine-6-phosphate aminohydrolase (ketol isomerizing) (EC 3.5.99.6), encoded by WS105_RS05110. KEGG R00765.
- D-Glucosamine1-phosphate <=> D-Glucosamine phosphate in the cytosol. D-Glucosamine 1-phosphate 1,6-phosphomutase (EC 5.4.2.10), encoded by WS105_RS01160 and WS105_RS04820. KEGG R02060.
- NADP + UDP-MurNAc <=> NADPH + H+ + UDP-N-acetylglucosamine enolpyruvate in the cytosol. UDP-N-acetylmuramate:NADP+ oxidoreductase (EC 1.1.1.158, 1.3.1.98), encoded by WS105_RS01145. KEGG R03192.
- UDP-N-acetylglucosamine + Phosphoenolpyruvate <=> Phosphate + UDP-N-acetylglucosamine enolpyruvate in the cytosol. Phosphoenolpyruvate:UDP-N-acetyl-D-glucosamine 1-carboxyvinyl-transferase (EC 2.5.1.7), encoded by WS105_RS00375. KEGG R00660.
- Acetyl-CoA + D-Glucosamine1-phosphate => CoA + H+ + N-Acetyl-D-glucosamine1-phosphate in the cytosol. Acetyl-CoA:D-glucosamine-1-phosphate N-acetyltransferase (EC 2.3.1.157), encoded by WS105_RS00280. KEGG R05332.
- UTP + N-Acetyl-D-glucosamine1-phosphate <=> PPi + UDP-N-acetylglucosamine in the cytosol. UTP:N-acetyl-alpha-D-glucosamine-1-phosphate uridylyltransferase (EC 2.7.7.23), encoded by WS105_RS00280. KEGG R00416.
- UDP-N-acetylglucosamine <=> UDP-N-acetyl-D-galactosamine in the cytosol. UDP-N-acetyl-D-glucosamine 4-epimerase (EC 5.1.3.2, 5.1.3.7), encoded by WS105_RS06095. KEGG R00418.
- UDP-N-acetylglucosamine => UDP-N-acetyl-D-mannosamine in the cytosol. UDP-N-acetyl-D-glucosamine 2-epimerase (EC 5.1.3.14), no gene assigned. KEGG R00420.

Genes: WS105_RS06095, WS105_RS00620, WS105_RS05110, WS105_RS01145, WS105_RS00375, WS105_RS00280, WS105_RS01160, WS105_RS04820